One subsystem of Stanieria-Cyanosphaera (paromita98/RECONSTRUCTION-OF-GENOME-SCALE-METABOLIC-MODEL), a genome-scale metabolic model of Stanieria cyanosphaera: 4 reactions and 2 genes.

1. Ethanol:NADP+ oxidoreductase, EC 1.1.1.2
   NADP + Ethanol <-> H+ + NADPH + Acetaldehyde  (cytosol)
   Genes: NC_019748_1_3754520_3757081

2. Glycerol:NADP+ oxidoreductase, EC 1.1.1.2
   NADP + Glycerol <-> H+ + NADPH + D-Glyceraldehyde  (cytosol)
   Genes: NC_019748_1_3754520_3757081 or NC_019748_1_95174_94347

3. indole-3-ethanol:NADP+ oxidoreductase, EC 1.1.1.2
   NADP + Tryptophol <-> H+ + NADPH + Indoleacetaldehyde  (cytosol)
   Genes: NC_019748_1_3754520_3757081

4. 6-Hydroxyhexanoate:NADP+ oxidoreductase, EC 1.1.1.2
   NADP + 6-Hydroxyhexanoate <-> H+ + NADPH + 6-Oxohexanoate  (cytosol)
   Genes: NC_019748_1_3754520_3757081

Subsystem: erythritol biosynthesis I